SRR9220644.asm1 (Gibbons-Lab/2021_microbiome_course_data): Nucleotide Salvage Pathway
Organism: an organism or community that the file does not name
96 reactions and 49 genes.
The model file names no subsystems; reactions are grouped by the subsystem or pathway that their identifiers have in BiGG, VMH, KEGG or MetaCyc, so a group may be only a fragment of its pathway.

- AMP + ATP ⇌ 2 ADP in the cytosol. Adenylate kinase (EC 2.7.4.3), encoded by k141_170_23.
- AMP + GTP ⇌ ADP + GDP in the cytosol. Adentylate kinase (GTP) (EC 2.7.4.10, 2.7.4.4), encoded by k141_164_17 or k141_170_23.
- ATP → CAMP + Diphosphate in the cytosol. Adenylate cyclase (EC 4.6.1.1), encoded by k141_29_16.
- CAMP + H2O → AMP + H+ in the cytosol. 3',5'-cyclic-nucleotide phosphodiesterase (EC 3.1.4.17, 3.1.4.53), encoded by k141_167_40.
- ADPribose + H2O → AMP + 2 H+ + Alpha-D-Ribose 5-phosphate in the cytosol. ADPribose diphosphatase (EC 3.6.1.13), encoded by k141_163_11.
- 2 ATP + H+ → P1,P4-Bis(5'-adenosyl) tetraphosphate + Diphosphate in the cytosol. Ap4A synthetase (EC 2.7.7), encoded by k141_159_1.
- P1,P4-Bis(5'-adenosyl) tetraphosphate + H2O → 2 ADP + 2 H+ in the cytosol. Ap4A hydrolase (EC 3.6.1.41), no gene assigned.
- ATP + H2O + H+ → ITP + Ammonium in the cytosol. ATP amine hydrolysis (spontaneous) (EC 3.5.4.17, 3.5.4.18), spontaneous (no gene).
- AMP + ITP ⇌ ADP + IDP in the cytosol. Adentylate kinase (ITP), encoded by k141_170_23.
- H2O + ITP → H+ + IDP + Phosphate in the cytosol. Nucleoside-triphosphatase (ITP) (EC 3.6.1.5), encoded by k141_164_8.
- H2O + ITP → H+ + IMP + Diphosphate in the cytosol. Nucleoside triphosphate pyrophosphorylase (itp) (EC 3.6.1.-, 3.6.1.8, 3.6.1.9), encoded by k141_75_12.
- Cytosine + H2O + H+ → Ammonium + Uracil in the cytosol. Cytosine deaminase (EC 3.5.4.1), encoded by k141_58_44.
- 5,6-dihydrouracil + Nicotinamide adenine dinucleotide ⇌ H+ + Nicotinamide adenine dinucleotide - reduced + Uracil in the cytosol. Dihydrouracil dehydrogenase (NAD) (EC 1.3.1.1), encoded by k141_169_3.
- Deoxyuridine + Phosphate ⇌ 2-Deoxy-D-ribose 1-phosphate + Uracil in the cytosol. Deoxyuridine phosphorylase (EC 2.4.2.1, 2.4.2.2, 2.4.2.3, 2.4.2.4), encoded by k141_13_11 or k141_13_19 or k141_13_20.
- Deoxyadenosine + Phosphate ⇌ 2-Deoxy-D-ribose 1-phosphate + Adenine in the cytosol. Purine-nucleoside phosphorylase (Deoxyadenosine) (EC 2.4.2.1), encoded by k141_13_19 or k141_13_20.
- Deoxyguanosine + Phosphate ⇌ 2-Deoxy-D-ribose 1-phosphate + Guanine in the cytosol. Purine-nucleoside phosphorylase (Deoxyguanosine) (EC 2.4.2.1, 2.4.2.4), encoded by k141_13_19 or k141_13_20.
- Deoxyinosine + Phosphate ⇌ 2-Deoxy-D-ribose 1-phosphate + Hypoxanthine in the cytosol. Purine-nucleoside phosphorylase (Deoxyinosine) (EC 2.4.2.1, 2.4.2.4), encoded by k141_13_19 or k141_13_20.
- Phosphate + Thymidine ⇌ 2-Deoxy-D-ribose 1-phosphate + Thymine in the cytosol. Thymidine phosphorylase (EC 2.4.2.2, 2.4.2.4), encoded by k141_13_11 or k141_13_19.
- Hypoxanthine + 5-Phospho-alpha-D-ribose 1-diphosphate → IMP + Diphosphate in the cytosol. Hypoxanthine phosphoribosyltransferase (Hypoxanthine) (EC 2.4.2.8), encoded by k141_159_5.
- Inosine + Phosphate ⇌ Hypoxanthine + Alpha-D-Ribose 1-phosphate in the cytosol. Purine-nucleoside phosphorylase (Inosine) (EC 2.4.2.1, 2.4.2.15), encoded by k141_13_19 or k141_13_20.
- Adenosine + Phosphate ⇌ Adenine + Alpha-D-Ribose 1-phosphate in the cytosol. Purine-nucleoside phosphorylase (Adenosine) (EC 2.4.2.1), encoded by k141_13_19 or k141_13_20.
- Adenine + H2O + H+ → Hypoxanthine + Ammonium in the cytosol. Adenine deaminase (EC 3.5.4.2), encoded by k141_153_11.
- Adenine + 5-Phospho-alpha-D-ribose 1-diphosphate → AMP + Diphosphate in the cytosol. Adenine phosphoribosyltransferase (EC 2.4.2.7, 2.4.2.8), encoded by k141_124_5 or k141_159_5 or k141_164_26 or k141_169_1.
- Guanosine + Phosphate ⇌ Guanine + Alpha-D-Ribose 1-phosphate in the cytosol. Purine-nucleoside phosphorylase (Guanosine) (EC 2.4.2.1, 2.4.2.15), encoded by k141_13_19 or k141_13_20.
- Guanine + 5-Phospho-alpha-D-ribose 1-diphosphate → GMP + Diphosphate in the cytosol. Guanine phosphoribosyltransferase (EC 2.4.2.22, 2.4.2.7, 2.4.2.8), encoded by k141_124_5 or k141_159_5 or k141_164_26.
- ATP + GMP ⇌ ADP + GDP in the cytosol. Guanylate kinase (GMP:ATP) (EC 2.7.4.8), encoded by k141_141_33 or k141_164_17.
- Phosphate + Xanthosine ⇌ Alpha-D-Ribose 1-phosphate + Xanthine in the cytosol. Purine-nucleoside phosphorylase (Xanthosine) (EC 2.4.2.-, 2.4.2.1), encoded by k141_13_19 or k141_13_20.
- Phosphate + Uridine ⇌ Alpha-D-Ribose 1-phosphate + Uracil in the cytosol. Pyrimidine-nucleoside phosphorylase (uracil) (EC 2.4.2.2, 2.4.2.3), encoded by k141_13_11 or k141_13_20.
- 5-Phospho-alpha-D-ribose 1-diphosphate + Uracil → Diphosphate + UMP in the cytosol. Uracil phosphoribosyltransferase (EC 2.4.2.9), encoded by k141_163_59 or k141_169_10.
- ATP + UMP ⇌ ADP + UDP in the cytosol. UMP kinase (EC 2.7.4.14, 2.7.4.22, 2.7.4.4), encoded by k141_111_30 or k141_155_78 or (k141_111_30 and k141_155_78).
- 5-Phospho-alpha-D-ribose 1-diphosphate + Xanthine → Diphosphate + Xanthosine 5'-phosphate in the cytosol. Xanthine phosphoribosyltransferase (EC 2.4.2.22, 2.4.2.8), encoded by k141_154_76 or k141_159_5.
- Cytidine + H2O + H+ → Ammonium + Uridine in the cytosol. Cytidine deaminase (EC 3.5.4.5), encoded by k141_13_13.
- ATP + Uridine → ADP + H+ + UMP in the cytosol. Uridine kinase  ATPUridine (EC 2.7.1.213, 2.7.1.48), encoded by k141_65_48.
- GTP + Uridine → GDP + H+ + UMP in the cytosol. Uridine kinase (GTP:Uridine) (EC 2.7.1.48), encoded by k141_65_48.
- ATP + Cytidine → ADP + CMP + H+ in the cytosol. ATP:cytidine 5'-phosphotransferase (EC 2.7.1.213, 2.7.1.48), encoded by k141_65_48.
- Cytidine + GTP → CMP + GDP + H+ in the cytosol. Cytidine kinase (GTP) (EC 2.7.1.213, 2.7.1.48), encoded by k141_65_48.
- ATP + CMP ⇌ ADP + CDP in the cytosol. Cytidylate kinase (CMP) (EC 2.7.4.14, 2.7.4.25), encoded by k141_155_78.
- ATP + CDP ⇌ ADP + CTP in the cytosol. Nucleoside-diphosphate kinase (ATP:CDP) (EC 2.7.4.6), encoded by k141_170_23 or k141_18_1 or k141_25_37.
- CTP + H2O → CDP + H+ + Phosphate in the cytosol. Nucleoside-triphosphatase (CTP) (EC 3.6.1.15, 3.6.1.5), encoded by k141_164_8 or k141_58_47 or k141_75_12.
- CDP + H+ + Phosphoenolpyruvate → CTP + Pyruvate in the cytosol. Pyruvate kinase(4) (EC 2.7.1.40), encoded by k141_18_1.
- CTP + H2O → CMP + H+ + Diphosphate in the cytosol. Nucleoside triphosphate pyrophosphorylase (ctp) (EC 3.6.1.65, 3.6.1.8, 3.6.1.9), encoded by k141_167_42.
- CTP + Reduced thioredoxin → DCTP + H2O + Oxidized thioredoxin in the cytosol. Ribonucleoside triphosphate reductase  CTP (EC 1.17.4.2), encoded by k141_142_2 or k141_167_59 or (k141_142_1 and k141_142_2).
- ATP + DCDP ⇌ ADP + DCTP in the cytosol. Nucleoside-diphosphate kinase (ATP:dCDP) (EC 2.7.4.6), encoded by k141_170_23 or k141_25_37.
- DCTP + H2O → DCMP + H+ + Diphosphate in the cytosol. Nucleoside triphosphate pyrophosphorylase (dctp) (EC 3.6.1.12, 3.6.1.65, 3.6.1.9), encoded by k141_167_42.
- ATP + DCMP ⇌ ADP + DCDP in the cytosol. Cytidylate kinase (dCMP) (EC 2.7.4.13, 2.7.4.14, 2.7.4.25), encoded by k141_155_78.
- CTP + Flavodoxin (reduced) - obsolete → DCTP + Flavodoxin (oxidized) - obsolete + H2O in the cytosol. Ribonucleoside-triphosphate reductase (CTP) (flavodoxin), encoded by k141_142_2 or (k141_142_1 and k141_142_2).
- CDP + Reduced thioredoxin → DCDP + H2O + Oxidized thioredoxin in the cytosol. Ribonucleoside-diphosphate reductase (CDP) (EC 1.17.4.1), encoded by k141_167_59 or k141_50_3 or k141_92_19 or (k141_167_59 and k141_92_19) or (k141_92_19 and k141_92_20).
- CDP + Glutaredoxin (reduced) → DCDP + Glutaredoxin (oxidized) + H2O in the cytosol. Ribonucleoside-diphosphate reductase (CDP) (glutaredoxin), encoded by k141_92_19 or (k141_92_19 and k141_92_20).
- Deoxyadenosine + H2O + H+ → Deoxyinosine + Ammonium in the cytosol. Deoxyadenosine deaminase (EC 3.5.4.4), encoded by k141_58_44.
- ATP + DAMP ⇌ ADP + DADP in the cytosol. Deoxyadenylate kinase (EC 2.7.4.11, 2.7.4.13, 2.7.4.3), encoded by k141_170_23.
- ATP + DADP ⇌ ADP + DATP in the cytosol. Nucleoside-diphosphate kinase (ATP:dADP) (EC 2.7.4.6), encoded by k141_170_23 or k141_25_37.
- DATP + H2O + H+ → DITP(4-) + Ammonium in the cytosol. DATP amine hydrolysis (spontaneous), spontaneous (no gene).
- DITP(4-) + H2O → DIDP; 2'-deoxyinosine-5'-diphosphate(3-) + H+ + Phosphate in the cytosol. Nucleoside-triphosphatase (dITP), encoded by k141_75_12.
- DITP(4-) + H2O → DIMP C10H12N4O7P + H+ + Diphosphate in the cytosol. Nucleoside triphosphate pyrophosphorylase (ditp) (EC 3.6.1.-, 3.6.1.66), encoded by k141_75_12.
- DIMP C10H12N4O7P + H2O → Deoxyinosine + Phosphate in the cytosol. 5'-nucleotidase (dIMP), no gene assigned.
- Deoxycytidine + H2O + H+ → Deoxyuridine + Ammonium in the cytosol. Deoxycytidine deaminase (EC 3.5.4.5), encoded by k141_13_13.
- ATP + Deoxyuridine → ADP + DUMP + H+ in the cytosol. Deoxyuridine kinase (ATP:Deoxyuridine) (EC 2.7.1.145, 2.7.1.21), encoded by k141_163_53.
- DUMP + 5,10-Methylenetetrahydrofolate → 7,8-Dihydrofolate + DTMP in the cytosol. Thymidylate synthase (EC 2.1.1.45), encoded by k141_155_64.
- ATP + DTMP ⇌ ADP + DTDP in the cytosol. DTMP kinase (EC 2.7.4.12, 2.7.4.13, 2.7.4.9), encoded by k141_86_9.
- ATP + DTDP ⇌ ADP + DTTP in the cytosol. Nucleoside-diphosphate kinase (ATP:dTDP) (EC 2.7.4.6), encoded by k141_170_23 or k141_25_37.
- DTTP + H2O → DTMP + H+ + Diphosphate in the cytosol. Nucleoside triphosphate pyrophosphorylase (dttp) (EC 3.6.1.19, 3.6.1.9), encoded by k141_65_7.
- ATP + DUMP ⇌ ADP + DUDP in the cytosol. Uridylate kinase (dUMP) (EC 2.7.4.13, 2.7.4.4, 2.7.4.9), encoded by k141_111_30 or k141_155_78 or k141_86_9.
- ATP + DUDP ⇌ ADP + DUTP in the cytosol. Nucleoside-diphosphate kinase (ATP:dUDP) (EC 2.7.4.6), encoded by k141_170_23 or k141_25_37.
- DUTP + H2O → DUMP + H+ + Diphosphate in the cytosol. DUTP diphosphatase (EC 3.6.1.-, 3.6.1.23, 3.6.1.9), encoded by k141_53_9.
- ATP + DGMP ⇌ ADP + DGDP in the cytosol. Deoxyguanylate kinase (dGMP:ATP) (EC 2.7.4.12, 2.7.4.13, 2.7.4.8), encoded by k141_141_33 or k141_164_17.
- ATP + DGDP ⇌ ADP + DGTP in the cytosol. Nucleoside-diphosphate kinase (ATP:dGDP) (EC 2.7.4.6), encoded by k141_170_23 or k141_25_37.
- GTP + 2 H2O → GMP + 2 H+ + 2 Phosphate in the cytosol. GTP diphosphohydrolase (EC 3.6.1.5), encoded by k141_153_28.
- GTP + H2O + H+ → Ammonium + XTP in the cytosol. GTP amine hydrolysis (spontaneous), spontaneous (no gene).
- H2O + XTP → H+ + Diphosphate + Xanthosine 5'-phosphate in the cytosol. Nucleoside triphosphate pyrophosphorylase (xtp) (EC 3.6.1.-, 3.6.1.66), encoded by k141_75_12.
- GTP → 3',5'-Cyclic GMP + Diphosphate in the cytosol. Guanylate cyclase (EC 4.6.1.1, 4.6.1.2), encoded by k141_126_1.
- 3',5'-Cyclic GMP + H2O → GMP + H+ in the cytosol. 3',5'-cyclic-nucleotide phosphodiesterase (EC 3.1.4.17, 3.1.4.35), encoded by k141_167_40.
- ATP + GDP ⇌ ADP + GTP in the cytosol. Nucleoside-diphosphate kinase (ATP:GDP) (EC 2.7.4.6), encoded by k141_170_23 or k141_18_1 or k141_25_37.
- ATP + UDP ⇌ ADP + UTP in the cytosol. Nucleoside-diphosphate kinase (ATP:UDP) (EC 2.7.4.6), encoded by k141_170_23 or k141_25_37.
- H2O + UTP → H+ + Diphosphate + UMP in the cytosol. Nucleoside triphosphate pyrophosphorylase (utp) (EC 3.6.1.8, 3.6.1.9), encoded by k141_65_7.
- Reduced thioredoxin + UTP → DUTP + H2O + Oxidized thioredoxin in the cytosol. Ribonucleoside triphosphate reductase  UTP (EC 1.17.4.2), encoded by k141_142_2 or k141_167_59 or (k141_142_1 and k141_142_2).
- Flavodoxin (reduced) - obsolete + UTP → DUTP + Flavodoxin (oxidized) - obsolete + H2O in the cytosol. Ribonucleoside-triphosphate reductase (UTP) (flavodoxin), encoded by k141_142_2 or (k141_142_1 and k141_142_2).
- ATP + H+ + Nicotinate D-ribonucleotide ⇌ Deamino-NAD+ + Diphosphate in the cytosol. Nicotinate-nucleotide adenylyltransferase (EC 2.7.7.1, 2.7.7.18), encoded by k141_104_39.
- AMP + H2O → Adenosine + Phosphate in the cytosol. 5'-nucleotidase (AMP) (EC 3.1.3.5), encoded by k141_58_47.
- Adenosine + H2O + H+ → Inosine + Ammonium in the cytosol. Adenosine deaminase (EC 3.5.4.4), encoded by k141_58_44.
- H2O + Inosine → Hypoxanthine + D-Ribose in the cytosol. Inosine hydrolase (EC 3.2.2.1, 3.2.2.2, 3.2.2.8), encoded by k141_167_15.
- Adenosine + ATP → ADP + AMP + H+ in the cytosol. Adenosine kinase (EC 2.7.1.20, 2.7.1.74), encoded by k141_170_23.
- GTP + H2O → GDP + H+ + Phosphate in the cytosol. Nucleoside-triphosphatase (GTP) (EC 3.6.1.15, 3.6.1.5, 3.6.5.1, 3.6.5.2, 3.6.5.3, 3.6.5.4, 3.6.5.5, 3.6.5.6), encoded by k141_111_19 or k141_13_26 or k141_164_8 or k141_78_6 or (k141_13_26 and k141_13_27 and k141_75_12).
- H+ + Phosphoenolpyruvate + UDP → Pyruvate + UTP in the cytosol. Pyruvate kinase(2) (EC 2.7.1.40), encoded by k141_18_1.
- GDP + H+ + Phosphoenolpyruvate → GTP + Pyruvate in the cytosol. Pyruvate kinase(3) (EC 2.7.1.40), encoded by k141_18_1.
- ADP + Reduced thioredoxin → DADP + H2O + Oxidized thioredoxin in the cytosol. Ribonucleoside-diphosphate reductase (ADP) (EC 1.17.4.1), encoded by k141_167_59 or k141_50_3 or k141_92_19 or (k141_167_59 and k141_92_19) or (k141_50_3 and k141_92_20) or (k141_92_19 and k141_92_20).
- ADP + Glutaredoxin (reduced) → DADP + Glutaredoxin (oxidized) + H2O in the cytosol. Ribonucleoside-diphosphate reductase (ADP) (glutaredoxin), encoded by k141_92_19 or (k141_92_19 and k141_92_20).
- GDP + Reduced thioredoxin → DGDP + H2O + Oxidized thioredoxin in the cytosol. Ribonucleoside-diphosphate reductase (GDP) (EC 1.17.4.1), encoded by k141_167_59 or k141_50_3 or k141_92_19 or (k141_167_59 and k141_92_19) or (k141_92_19 and k141_92_20).
- GDP + Glutaredoxin (reduced) → DGDP + Glutaredoxin (oxidized) + H2O in the cytosol. Ribonucleoside-diphosphate reductase (GDP) (glutaredoxin), encoded by k141_92_19 or (k141_92_19 and k141_92_20).
- Reduced thioredoxin + UDP → DUDP + H2O + Oxidized thioredoxin in the cytosol. Ribonucleoside-diphosphate reductase (UDP) (EC 1.17.4.1), encoded by k141_167_59 or k141_50_3 or k141_92_19 or (k141_167_59 and k141_92_19) or (k141_50_3 and k141_92_20) or (k141_92_19 and k141_92_20).
- Glutaredoxin (reduced) + UDP → DUDP + Glutaredoxin (oxidized) + H2O in the cytosol. Ribonucleoside-diphosphate reductase (UDP) (glutaredoxin), encoded by k141_92_19 or (k141_92_19 and k141_92_20).
- ATP + Reduced thioredoxin → DATP + H2O + Oxidized thioredoxin in the cytosol. Ribonucleoside triphosphate reductase  ATP (EC 1.17.4.2), encoded by k141_142_2 or k141_167_59 or (k141_142_1 and k141_142_2).
- ATP + Flavodoxin (reduced) - obsolete → DATP + Flavodoxin (oxidized) - obsolete + H2O in the cytosol. Ribonucleoside-triphosphate reductase (ATP) (flavodoxin), encoded by k141_142_2 or (k141_142_1 and k141_142_2).
- GTP + Reduced thioredoxin → DGTP + H2O + Oxidized thioredoxin in the cytosol. Ribonucleoside triphosphate reductase  GTP (EC 1.17.4.2), encoded by k141_142_2 or k141_167_59 or (k141_142_1 and k141_142_2).
- Flavodoxin (reduced) - obsolete + GTP → DGTP + Flavodoxin (oxidized) - obsolete + H2O in the cytosol. Ribonucleoside-triphosphate reductase (GTP) (flavodoxin), encoded by k141_142_2 or (k141_142_1 and k141_142_2).
- ATP + Thymidine → ADP + DTMP + H+ in the cytosol. Thymidine kinase (ATP:thymidine) (EC 2.7.1.145, 2.7.1.21), encoded by k141_163_53.
- H2O + Xanthosine → D-Ribose + Xanthine in the cytosol. Xanthosine hydrolase (EC 3.2.2.1), encoded by k141_167_15.

Genes: k141_58_44, k141_153_11, k141_170_23, k141_164_17, k141_29_16, k141_163_11, k141_124_5, k141_159_5, k141_164_26, k141_169_1, k141_159_1, k141_13_13, k141_65_48, k141_155_78, k141_141_33, k141_86_9, k141_169_3, k141_163_53, k141_13_11, k141_13_19, k141_13_20, k141_53_9, k141_153_28, k141_126_1, k141_167_15, k141_18_1, k141_25_37, k141_104_39, k141_58_47, k141_164_8, k141_75_12, k141_111_19, k141_13_26, k141_78_6, k141_13_27, k141_167_42, k141_65_7, k141_167_40, k141_167_59, k141_50_3, k141_92_19, k141_92_20, k141_142_2, k141_142_1, k141_155_64, k141_111_30, k141_163_59, k141_169_10, k141_154_76